# Cardiolipin Biosynthesis CL(i-12:0/i-15:0/i-16:0/a-13:0) (SMP0052213, PW053121)

Organism: Homo sapiens
Category: Disease

## Summary
Cardiolipin (CL) is an important component of the inner mitochondrial membrane where it constitutes about 20% of the total lipid composition. It is essential for the optimal function of numerous enzymes that are involved in mitochondrial energy metabolism. (Wikipedia) Cardiolipin biosynthesis occurs mainly in the mitochondria, but there also exists an alternative synthesis route for CDP-diacylglycerol that takes place in the endoplasmic reticulum. This second route may supplement this pathway. All membrane-localized enzymes are coloured dark green in the image. First, dihydroxyacetone phosphate (or glycerone phosphate) from glycolysis is used by the cytosolic enzyme glycerol-3-phosphate dehydrogenase [NAD(+)] to synthesize sn-glycerol 3-phosphate. Second, the mitochondrial outer membrane enzyme glycerol-3-phosphate acyltransferase esterifies an acyl-group to the sn-1 position of sn-glycerol 3-phosphate to form 1-acyl-sn-glycerol 3-phosphate (lysophosphatidic acid or LPA). Third, the enzyme 1-acyl-sn-glycerol-3-phosphate acyltransferase converts LPA into phosphatidic acid (PA or 1,2-diacyl-sn-glycerol 3-phosphate) by esterifying an acyl-group to the sn-2 position of the glycerol backbone. PA is then transferred to the inner mitochondrial membrane to continue cardiolipin synthesis. Fourth, magnesium-dependent phosphatidate cytidylyltransferase catalyzes the conversion of PA into CDP-diacylglycerol. Fifth, CDP-diacylglycerol--glycerol-3-phosphate 3-phosphatidyltransferase synthesizes phosphatidylglycerophosphate (PGP). Sixth, phosphatidylglycerophosphatase and protein-tyrosine phosphatase dephosphorylates PGP to form phosphatidylglycerol (PG). Last, cardiolipin synthase catalyzes the synthesis of cardiolipin by transferring a phosphatidyl group from a second CDP-diacylglycerol to PG. It requires a divalent metal cation cofactor. Newly synthesized cardiolipins undergo remodeling, a process carried out by the enzyme tafazzin. A mutated tafazzin gene disrupts this post-synthetic remodeling and causes Barth syndrome (BTHS), an X-linked human disease (PMID: 16973164). BTHS patients seem to lack acyl specificity and consequently, many potential cardiolipin species can exist (PMID: 16226238).

## Reactions
1. NADH + Dihydroxyacetone phosphate + Hydrogen Ion => NAD + Glycerol 3-phosphate; catalyst: Glycerol-3-phosphate dehydrogenase [NAD(+)], cytoplasmic (GPD1)
2. Isododecanoyl-CoA + Glycerol 3-phosphate => Coenzyme A + LPA(i-12:0/0:0); catalyst: Glycerol-3-phosphate acyltransferase 1, mitochondrial (GPAM)
3. LPA(i-12:0/0:0) + Isopentadecanoyl-CoA => Coenzyme A + PA(i-12:0/i-15:0); catalyst: 1-acyl-sn-glycerol-3-phosphate acyltransferase epsilon (AGPAT5)
4. Cytidine triphosphate + PA(i-12:0/i-15:0) => Pyrophosphate + CDP-DG(i-12:0/i-15:0); catalyst: Phosphatidate cytidylyltransferase 2 (CDS2); EC 2.7.7.41
5. Glycerol 3-phosphate + CDP-DG(i-12:0/i-15:0) => PGP(i-12:0/i-15:0) + Cytidine monophosphate; catalyst: CDP-diacylglycerol--glycerol-3-phosphate 3-phosphatidyltransferase, mitochondrial (PGS1); EC 2.7.8.5
6. PGP(i-12:0/i-15:0) + Water => PG(i-12:0/i-15:0) + Phosphate; catalyst: Phosphatidylglycerophosphatase and protein-tyrosine phosphatase 1 (PTPMT1)
7. PG(i-12:0/i-15:0) + CDP-DG(i-16:0/a-13:0) => Cytidine monophosphate + CL(i-12:0/i-15:0/i-16:0/a-13:0); catalyst: Cardiolipin synthase (CRLS1)

## Linked pathways
Glycolysis via Dihydroxyacetone phosphate

## Proteins
Phosphatidate cytidylyltransferase 2 (CDS2, O95674); Cardiolipin synthase (CRLS1, Q9UJA2); CDP-diacylglycerol--glycerol-3-phosphate 3-phosphatidyltransferase, mitochondrial (PGS1, Q32NB8); Glycerol-3-phosphate acyltransferase 1, mitochondrial (GPAM, Q9HCL2); Glycerol-3-phosphate dehydrogenase [NAD(+)], cytoplasmic (GPD1, P21695); Phosphatidylglycerophosphatase and protein-tyrosine phosphatase 1 (PTPMT1, Q8WUK0); 1-acyl-sn-glycerol-3-phosphate acyltransferase epsilon (AGPAT5, Q9NUQ2)

## Metabolites
CDP-DG(i-12:0/i-15:0); CDP-DG(i-16:0/a-13:0); CL(i-12:0/i-15:0/i-16:0/a-13:0); Coenzyme A; Cytidine monophosphate; Cytidine triphosphate; Dihydroxyacetone phosphate; Glycerol 3-phosphate; Hydrogen Ion; Isododecanoyl-CoA; Isopentadecanoyl-CoA; LPA(i-12:0/0:0); NAD; NADH; PA(i-12:0/i-15:0); PG(i-12:0/i-15:0); PGP(i-12:0/i-15:0); Phosphate; Pyrophosphate; Water

## References
PMID 16678169, PMID 21173190, PMID 22409430, PMID 18238778, PMID 16460752, PMID 24549054, PMID 7772607, PMID 14702039, PMID 17974005